One subsystem of bin20.mdl (vicru93/Community-scale-metabolic-modelling-in-AD), a genome-scale metabolic model of an organism or community that the file does not name: 8 reactions and 11 genes.
The model file names no subsystems; reactions are grouped by the subsystem or pathway that their identifiers have in BiGG, VMH, KEGG or MetaCyc, so a group may be only a fragment of its pathway.

1. N-acetylmuramate 6-phosphate hydro-lyase (N-acetyl-D-glucosamine 6-phosphate forming), EC 4.2.1.126
   H2O + MurNAc 6-phosphate <-> H+ + D-Lactate + N-Acetyl-D-glucosamine 6-phosphate  (cytosol)
   Genes: bin20.fa_assembly.RAST.CDS.2515

2. UDP-N-acetylmuramate:NADP+ oxidoreductase, EC 1.3.1.98, 1.1.1.158
   NADP + UDP-MurNAc <-> NADPH + H+ + UDP-N-acetylglucosamine enolpyruvate  (cytosol)
   Genes: (bin20.fa_assembly.RAST.CDS.2076 and bin20.fa_assembly.RAST.CDS.2076_mRNA) or bin20.fa_assembly.RAST.CDS.2076

3. Acetyl-CoA:D-glucosamine-1-phosphate N-acetyltransferase, EC 2.3.1.157
   Acetyl-CoA + D-Glucosamine1-phosphate -> CoA + H+ + N-Acetyl-D-glucosamine1-phosphate  (cytosol)
   Genes: bin20.fa_assembly.RAST.CDS.2121

4. UTP:N-acetyl-alpha-D-glucosamine-1-phosphate uridylyltransferase, EC 2.7.7.23
   UTP + N-Acetyl-D-glucosamine1-phosphate -> PPi + UDP-N-acetylglucosamine  (cytosol)
   Genes: bin20.fa_assembly.RAST.CDS.2121

5. UDP-N-acetyl-D-glucosamine 2-epimerase, EC 5.1.3.14, 3.2.1.183
   H2O + UDP-N-acetylglucosamine -> UDP + N-Acetyl-D-mannosamine  (cytosol)
   Genes: bin20.fa_assembly.RAST.CDS.132_mRNA and bin20.fa_assembly.RAST.CDS.132

6. UDP-N-acetyl-D-glucosamine 2-epimerase, EC 5.1.3.14
   UDP-N-acetylglucosamine <-> UDP-N-acetyl-D-mannosamine  (cytosol)
   Genes: bin20.fa_assembly.RAST.CDS.132_mRNA and bin20.fa_assembly.RAST.CDS.132

7. Phosphoenolpyruvate:UDP-N-acetyl-D-glucosamine 1-carboxyvinyl-transferase, EC 2.5.1.7
   UDP-N-acetylglucosamine + Phosphoenolpyruvate -> Phosphate + UDP-N-acetylglucosamine enolpyruvate  (cytosol)
   Genes: bin20.fa_assembly.RAST.CDS.2148_mRNA and bin20.fa_assembly.RAST.CDS.2148

8. D-Glucosamine 1-phosphate 1,6-phosphomutase, EC 5.4.2.10
   D-Glucosamine1-phosphate <-> D-Glucosamine phosphate  (cytosol)
   Genes: bin20.fa_assembly.RAST.CDS.2820 and bin20.fa_assembly.RAST.CDS.2285 and bin20.fa_assembly.RAST.CDS.2820_mRNA

Genes: bin20.fa_assembly.RAST.CDS.132_mRNA, bin20.fa_assembly.RAST.CDS.132, bin20.fa_assembly.RAST.CDS.2515, bin20.fa_assembly.RAST.CDS.2076, bin20.fa_assembly.RAST.CDS.2076_mRNA, bin20.fa_assembly.RAST.CDS.2148_mRNA, bin20.fa_assembly.RAST.CDS.2148, bin20.fa_assembly.RAST.CDS.2121, bin20.fa_assembly.RAST.CDS.2820, bin20.fa_assembly.RAST.CDS.2285, bin20.fa_assembly.RAST.CDS.2820_mRNA

Subsystem: Amino sugar and nucleotide sugar metabolism